Quorum sensing - Streptococcus dysgalactiae subsp. equisimilis ATCC 12394
KEGG pathway sdg02024
Organism: Streptococcus dysgalactiae subsp. equisimilis ATCC 12394 (Prokaryotes > Bacteria > Bacilli > Streptococcus)
Genes are placed on KEGG's reference pathway by orthology. The organism may not use every step.
Class: Cellular Processes > Cellular community - prokaryotes

Quorum sensing (QS) is a regulatory system that allows bacteria to share information about cell density and adjust gene expression accordingly. All QS bacteria produce and release chemical signal molecules called autoinducers (AIs) that increase in concentration as a function of cell density. The most commonly studied AIs belong to one of the following three categories: acylated homoserine lactones, also referred to as AI-1, used by Gram-negative bacteria; peptide signals, used by Gram-positive bacteria; and AI-2, used by both Gram-negative and Gram-positive bacteria. QS can be divided into at least 4 steps: production of AIs by the bacterial cell; release of AIs, either actively or passively, into the surrounding environment; recognition of AIs by specific receptors; and leading to changes in gene regulation once they exceed a threshold concentration. The processes controlled by QS include virulence, competence, conjugation, antibiotic production, motility, sporulation, and biofilm formation.

## Interactions and regulation (reference wiring, genes placed by orthology)
* Key: -> activation, -| inhibition, => induced expression, =| repressed expression, --- binding, -+- dissociation, ..> indirect effect, -/- lost interaction, ... state change.
* SDE12394_02570 [agrC]/SDE12394_08280 [agrC]/SDE12394_09775 [agrC] -> SDE12394_09770 [agrA] (phosphorylation)
* SDE12394_09770 [agrA] => SDE12394_09770 [agrA]; SDE12394_02570 [agrC]/SDE12394_08280 [agrC]/SDE12394_09775 [agrC]
* Oxygen -> SDE12394_05890 [ciaH]
* SDE12394_05890 [ciaH] -> SDE12394_05895 [ciaR] (phosphorylation)
* SDE12394_00190 [comR] => SDE12394_01705 [comX1_2]/SDE12394_01485 [comX1_2]
* SDE12394_09770 [agrA] => SDE12394_02590 [blpA]/SDE12394_02510 [blpA]; SDE12394_02580 [blpB]/SDE12394_02585 [blpB]
* SDE12394_08530 [luxS] is linked to R-THMF (relation type not given)

## Genes
* SDE12394_08530: S-ribosylhomocysteinase [K07173; EC 4.4.1.21]
* SDE12394_00920: anthranilate synthase component II [K01658; EC 4.1.3.27]
* SDE12394_02130: branched-chain amino acid ABC transporter, amino acid-binding protein [K01999]
* SDE12394_02135: branched-chain amino acid transport system permease protein [K01997]
* SDE12394_02140: branched-chain amino acid transport system permease protein [K01998]
* SDE12394_02145: branched-chain amino acid transport ATP-binding protein [K01995]
* SDE12394_02150: ABC-type branched-chain amino acid transport system, ATPase component [K01996]
* SDE12394_02835: long-chain-fatty-acid--CoA ligase [K01897; EC 6.2.1.3]
* SDE12394_02570: Sensory transduction protein kinase [K07706; EC 2.7.13.3]
* SDE12394_08280: putative two-component sensor histidine kinase [K07706; EC 2.7.13.3]
* SDE12394_09775: Putative histidine kinase [K07706; EC 2.7.13.3]
* SDE12394_09770: Response regulator FasA [K07707]
* SDE12394_10255: streptolysin O [K11031]
* SDE12394_05890: putative histidine kinase protein [K14982; EC 2.7.13.3]
* SDE12394_05895: transcriptional regulatory protein [K14983]
* SDE12394_01675: oligopeptide-binding protein [K15580]
* SDE12394_09585: oligopeptide-binding protein OppA precursor [K15580]
* SDE12394_01680: oligopeptide transport system permease protein oppB [K15581]
* SDE12394_09580: di-tripeptide transport system permease protein [K15581]
* SDE12394_01685: Oligopeptide transport system permease protein oppC [K15582]
* SDE12394_09575: oligopeptide transport system permease protein OppC [K15582]
* SDE12394_01690: putative oligopeptide transporter ATP-binding protein [K15583]
* SDE12394_09570: di-tripeptide transporter ATP-binding protein [K15583]
* SDE12394_01695: Oligopeptide transport ATP-binding protein oppF [K10823]
* SDE12394_00190: transcriptional regulator [K20342]
* SDE12394_01705: putative competence protein (ComX1) [K12296]
* SDE12394_01485: putative competence protein (ComX1) [K12296]
* SDE12394_02590: Bacteriocin processing peptidase / Bacteriocin export ABC transporter [K20344]
* SDE12394_02510: Bacteriocin processing peptidase [K20344]
* SDE12394_02580: Bacteriocin export accessory protein [K20345]
* SDE12394_02585: N-terminal fragment of BlpB [K20345]
* SDE12394_02655: Transcriptional regulator [K20373]
* SDE12394_03535: Rgg protein, putative [K20373]
* SDE12394_07675: DNA-binding protein [K20374]
* SDE12394_05300: dipeptide-binding protein [K02035]
* SDE12394_05295: dipeptide transport system permease protein [K02033]
* SDE12394_05290: peptide ABC transporter permease [K02034]
* SDE12394_05285: dipeptide transport system ATP-binding protein DppD [K02031]
* SDE12394_05280: Dipeptide transport ATP-binding protein dppF [K02032]
* SDE12394_03670: tagatose 1,6-diphosphate aldolase [K01635; EC 4.1.2.40]
* SDE12394_08775: tagatose 1,6-diphosphate aldolase [K01635; EC 4.1.2.40]
* SDE12394_01945: OxaA-like protein precursor [K03217]
* SDE12394_09760: hypothetical protein [K03217]
* secE (SDE12394_10280): preprotein translocase subunit SecE [K03073]
* secG (SDE12394_02700): preprotein translocase subunit SecG [K03075]
* secY (SDE12394_00370): preprotein translocase subunit SecY [K03076]
* yajC (SDE12394_01055): preprotein translocase subunit YajC [K03210]
* SDE12394_09250: preprotein translocase subunit SecA [K03070; EC 7.4.2.8]
* SDE12394_02930: cell division protein [K03110]
* SDE12394_05355: signal recognition particle subunit FFH/SRP54 [K03106; EC 3.6.5.4]
* SDE12394_01390: lantibiotic biosynthesis protein, truncated [K20483; EC 3.13.2.4]
* SDE12394_01385: lantibiotic biosynthesis protein [K20483; EC 3.13.2.4]
* SDE12394_01395: lantibiotic biosynthesis protein [K20484; EC 3.13.2.4]
